One subsystem of 423212.4 (emmamglass/PATHGENN), a genome-scale metabolic model of Legionella pneumophila 2300/99 Alcoy: 13 reactions and 18 genes.
The model file names no subsystems; reactions are grouped by the subsystem or pathway that their identifiers have in BiGG, VMH, KEGG or MetaCyc, so a group may be only a fragment of its pathway.
Identifiers like tch:CHITON_0767 are KEGG genes, often of other species, which seem to stand in for this genome's matching genes.

1. N-Succinyl-LL-2,6-diaminoheptanedioate amidohydrolase, EC 3.5.1.18
   N-Succinyl-L-2,6-diaminopimelate + H2O <=> Succinate + LL-2,6-Diaminopimelate  (cytosol)
   Genes: tch:CHITON_0767 or lpm:LP6_0876 or cma:Cmaq_0553

2. DAPE, EC 5.1.1.7
   LL-2,6-Diaminopimelate <=> meso-2,6-Diaminopimelate  (cytosol)
   Genes: lpa:lpa_00581

3. DAP-decarboxylase, EC 4.1.1.20
   H+ + meso-2,6-Diaminopimelate => CO2 + L-Lysine  (cytosol)
   Genes: lpn:lpg1811

4. N6-(L-1,3-Dicarboxypropyl)-L-Lysine:Nad+ Oxidoreductase (L-Lysine-Forming), EC 1.5.1.7
   Saccharopine + H2O + NAD <=> NADH + 2-Oxoglutarate + L-Lysine + H+  (cytosol)
   Genes: bxe:Bxe_A1992

5. N-Succinyl-L-2,6-Diaminoheptanedioate:2-Oxoglutarate Amino-Transferase, EC 2.6.1.17
   2-Oxoglutarate + N-Succinyl-L-2,6-diaminopimelate <=> N-Succinyl-L-2-amino-6-oxopimelate + L-Glutamate  (cytosol)
   Genes: lpn:lpg2968

6. 2-Aminoadipic Aminotransferase, EC 2.6.1.39
   L-2-Aminoadipate + 2-Oxoglutarate <=> L-Glutamate + 2-Oxoadipate  (cytosol)
   Genes: otk:C6570_02750

7. Succinyl-Coa:2,3,4,5-Tetrahydropyridine-2,6-Dicarboxylate N-Succinyltransferase, EC 2.3.1.117
   tetrahydrodipicolinate + H2O + Succinyl-CoA <=> N-Succinyl-L-2-amino-6-oxopimelate + CoA  (cytosol)
   Genes: lpa:lpa_01342

8. Ll-Dap Aminotransferase, EC 2.6.1.83
   2-Oxoglutarate + LL-2,6-Diaminopimelate => H2O + L-Glutamate + H+ + tetrahydrodipicolinate  (cytosol)
   Genes: slp:Slip_0851

9. (S)-2,3,4,5-tetrahydropyridine-2,6-dicarboxylate:NAD(P)+ oxidoreductase, EC 1.3.1.26
   NAD + tetrahydrodipicolinate <=> Dihydrodipicolinate + NADH + H+  (cytosol)
   Genes: lpc:LPC_0152

10. (S)-2,3,4,5-tetrahydropyridine-2,6-dicarboxylate:NAD(P)+ oxidoreductase, EC 1.3.1.26
   NADP + tetrahydrodipicolinate <=> NADPH + H+ + Dihydrodipicolinate  (cytosol)
   Genes: lpc:LPC_0152

11. Udp-N-Acetylmuramoyl-L-Alanyl-D-Glutamate:(L)-Meso-2,6-Diaminoheptanedioate Gamma-Ligase (Adp-Forming), EC 6.3.2.13
   ATP + meso-2,6-Diaminopimelate + UDP-N-acetylmuramoyl-L-alanyl-D-glutamate => UDP-N-acetylmuramoyl-L-alanyl-D-gamma-glutamyl-meso-2-6-diaminopimelate + ADP + Phosphate + H+  (cytosol)
   Genes: smur:BWP33_05770 or lpc:LPC_2374

12. UDP-N-acetylmuramoyl-L-alanyl-D-glutamyl-meso-2,6-diaminopimeloyl-D-alanyl-D-alanine synthetase, EC 6.3.2.10, 6.3.2.15
   Ala-Ala + UDP-N-acetylmuramoyl-L-alanyl-D-gamma-glutamyl-meso-2-6-diaminopimelate + ATP <=> UDP-N-acetylmuramoyl-L-alanyl-D-glutamyl-6-carboxy-L-lysyl-D-alanyl- D-alanine + ADP + Phosphate + H+  (cytosol)
   Genes: lpp:lpp2671 or net:Neut_0908 or hmo:HM1_1592 or halk:CUU95_12670

13. LysW:L-2-aminoadipate ligase (ADP-forming), EC 6.3.2.-, 6.3.2.43
   C-terminal L-glutamo group(2-) + ATP + L-2-Aminoadipate <=> C-terminal-L-glutamyl-gamma-L-alpha-aminoadipate(3-) + ADP + Phosphate + H+  (cytosol)
   Genes: sula:BFU36_05140

Subsystem: Lysine biosynthesis